One subsystem of AGORA2 Bacillus thuringiensis serovar andalousiensis BGSC 4AW1, a genome-scale metabolic model of Bacillus thuringiensis serovar andalousiensis BGSC 4AW1, version 2.01: 9 reactions and 13 genes.

1. 1-pyrroline-5-carboxylate dehydrogenase, EC 1.5.1.12
   1-Pyrroline-5-carboxylate + 2 Water + Nicotinamide adenine dinucleotide -> L-glutamate + proton + Nicotinamide adenine dinucleotide - reduced  (cytosol)
   Genes: BTHUR0009_RS02060
   MetaNetX MNXR69619

2. Glutamine Synthetase, EC 6.3.1.2
   ATP + L-glutamate + Ammonium -> ADP + L-glutamine + proton + hydrogenphosphate  (cytosol)
   Genes: 527032.3.4765_18.peg
   Rhea 16172; KEGG R00253; MetaNetX MNXR100024

3. glutaminase, EC 1.4.1.13, 1.4.7.1, 3.5.1.2, 3.5.1.38, 4.3.3.6, 6.3.4.2, 6.3.5.2, 6.3.5.4, 6.3.5.5
   L-glutamine + Water -> L-glutamate + Ammonium  (cytosol)
   Genes: 527032.3.1471.peg or 527032.3.4411.peg
   Rhea 15892; KEGG R00256; MetaNetX MNXR100030

4. L-Glutamate:NADP+ oxidoreductase (transaminating), EC 1.4.1.13
   2 L-glutamate + Nicotinamide adenine dinucleotide phosphate <-> 2-Oxoglutarate + L-glutamine + proton + Nicotinamide adenine dinucleotide phosphate - reduced  (cytosol)
   Genes: (BTHUR0009_RS05845 or BTHUR0009_RS02230) and unknown gene
   MetaNetX MNXR31609

5. 4-aminobutyrate transaminase, EC 2.6.1.19
   4-Aminobutanoate + 2-Oxoglutarate -> L-glutamate + Succinic semialdehyde  (cytosol)
   Genes: BTHUR0009_RS21100 or BTHUR0009_RS01980

6. glutamate racemase, EC 5.1.1.3
   D-Glutamate <-> L-glutamate  (cytosol)
   Genes: 527032.3.2007.peg or 527032.3.66.peg
   MetaNetX MNXR31606

7. D-alanine transaminase, EC 2.6.1.21
   2-Oxoglutarate + D-alanine <-> D-Glutamate + Pyruvate  (cytosol)
   Genes: BTHUR0009_RS10945 or BTHUR0009_RS25380
   MetaNetX MNXR629

8. glutamate synthase (NADH2), EC 1.4.1.13
   2-Oxoglutarate + L-glutamine + proton + Nicotinamide adenine dinucleotide - reduced -> 2 L-glutamate + Nicotinamide adenine dinucleotide  (cytosol)
   Genes: 527032.3.1440_1.peg
   MetaNetX MNXR31608

9. 1-pyrroline-5-carboxylate dehydrogenase, EC 1.5.1.12
   L-Glutamate 5-semialdehyde + Water + Nicotinamide adenine dinucleotide -> L-glutamate + 2 proton + Nicotinamide adenine dinucleotide - reduced  (cytosol)
   Genes: BTHUR0009_RS02060
   MetaNetX MNXR32297

Subsystem: Glutamate metabolism